Cardiolipin Biosynthesis CL(18:1(9Z)/20:4(5Z,8Z,11Z,14Z)/20:4(5Z,8Z,11Z,14Z)/22:6(4Z,7Z,10Z,13Z,16Z,19Z)) (SMP0094617, PW095638)

Organism: Rattus norvegicus
Category: Metabolic

Reactions
1. NADH + Dihydroxyacetone phosphate + Hydrogen Ion => NAD + Glycerol 3-phosphate; catalyst: Glycerol-3-phosphate dehydrogenase [NAD(+)], cytoplasmic (Gpd1l)
2. Oleoyl-CoA + Glycerol 3-phosphate => Coenzyme A + LPA(18:1(9Z)/0:0); catalyst: Glycerol-3-phosphate acyltransferase 2, mitochondrial (Gpat2)
3. LPA(18:1(9Z)/0:0) + Arachidonyl-CoA => Coenzyme A + PA(18:1(9Z)/20:4(5Z,8Z,11Z,14Z)); catalyst: 1-acylglycerol-3-phosphate O-acyltransferase 1
4. Transport: PA(18:1(9Z)/20:4(5Z,8Z,11Z,14Z)) [Mitochondrial Outer Membrane] => PA(18:1(9Z)/20:4(5Z,8Z,11Z,14Z)) [Mitochondrial Inner Membrane]
5. PA(18:1(9Z)/20:4(5Z,8Z,11Z,14Z)) + Cytidine triphosphate => CDP-DG(18:1(9Z)/20:4(5Z,8Z,11Z,14Z)) + Pyrophosphate; catalyst: Phosphatidate cytidylyltransferase (Cds2); EC 2.7.7.41
6. CDP-DG(18:1(9Z)/20:4(5Z,8Z,11Z,14Z)) + Glycerol 3-phosphate => Cytidine monophosphate + PGP(18:1(9Z)/20:4(5Z,8Z,11Z,14Z)); catalyst: CDP-diacylglycerol--glycerol-3-phosphate 3-phosphatidyltransferase (Pgs1); EC 2.7.8.5
7. Water + PGP(18:1(9Z)/20:4(5Z,8Z,11Z,14Z)) => Phosphate + PG(18:1(9Z)/20:4(5Z,8Z,11Z,14Z)); catalyst: Phosphatidylglycerophosphatase and protein-tyrosine phosphatase 1 (Ptpmt1)
8. CDP-DG(20:4(5Z,8Z,11Z,14Z)/22:6(4Z,7Z,10Z,13Z,16Z,19Z)) + PG(18:1(9Z)/20:4(5Z,8Z,11Z,14Z)) => Cytidine monophosphate + CL(18:1(9Z)/20:4(5Z,8Z,11Z,14Z)/20:4(5Z,8Z,11Z,14Z)/22:6(4Z,7Z,10Z,13Z,16Z,19Z)); catalyst: Cardiolipin synthase (CMP-forming) (Crls1)

Linked pathways
Glycolysis via Dihydroxyacetone phosphate

Proteins
Phosphatidate cytidylyltransferase (Cds2, G3V8W2); Phosphatidylglycerophosphatase and protein-tyrosine phosphatase 1 (Ptpmt1, G3V7B6); CDP-diacylglycerol--glycerol-3-phosphate 3-phosphatidyltransferase (Pgs1, D4A5W8); Cardiolipin synthase (CMP-forming) (Crls1, Q5U2V5); Glycerol-3-phosphate dehydrogenase [NAD(+)] (Gpd1l, D3ZAP9); Glycerol-3-phosphate acyltransferase 2, mitochondrial (Gpat2, D3ZI76); 1-acylglycerol-3-phosphate O-acyltransferase 1

Metabolites
Arachidonyl-CoA; CDP-DG(18:1(9Z)/20:4(5Z,8Z,11Z,14Z)); CDP-DG(20:4(5Z,8Z,11Z,14Z)/22:6(4Z,7Z,10Z,13Z,16Z,19Z)); CL(18:1(9Z)/20:4(5Z,8Z,11Z,14Z)/20:4(5Z,8Z,11Z,14Z)/22:6(4Z,7Z,10Z,13Z,16Z,19Z)); Coenzyme A; Cytidine monophosphate; Cytidine triphosphate; Dihydroxyacetone phosphate; Glycerol 3-phosphate; Hydrogen Ion; LPA(18:1(9Z)/0:0); NAD; NADH; Oleoyl-CoA; PA(18:1(9Z)/20:4(5Z,8Z,11Z,14Z)); PG(18:1(9Z)/20:4(5Z,8Z,11Z,14Z)); PGP(18:1(9Z)/20:4(5Z,8Z,11Z,14Z)); Phosphate; Pyrophosphate; Water

Description
Cardiolipin (CL) is an important component of the inner mitochondrial membrane where it constitutes about 20% of the total lipid composition. It is essential for the optimal function of numerous enzymes that are involved in mitochondrial energy metabolism (Wikipedia). Cardiolipin biosynthesis occurs mainly in the mitochondria, but there also exists an alternative synthesis route for CDP-diacylglycerol that takes place in the endoplasmic reticulum. This second route may supplement this pathway. All membrane-localized enzymes are coloured dark green in the image. First, dihydroxyacetone phosphate (or glycerone phosphate) from glycolysis is used by the cytosolic enzyme glycerol-3-phosphate dehydrogenase [NAD(+)] to synthesize sn-glycerol 3-phosphate. Second, the mitochondrial outer membrane enzyme glycerol-3-phosphate acyltransferase esterifies an acyl-group to the sn-1 position of sn-glycerol 3-phosphate to form 1-acyl-sn-glycerol 3-phosphate (lysophosphatidic acid or LPA). Third, the enzyme 1-acyl-sn-glycerol-3-phosphate acyltransferase converts LPA into phosphatidic acid (PA or 1,2-diacyl-sn-glycerol 3-phosphate) by esterifying an acyl-group to the sn-2 position of the glycerol backbone. PA is then transferred to the inner mitochondrial membrane to continue cardiolipin synthesis. Fourth, magnesium-dependent phosphatidate cytidylyltransferase catalyzes the conversion of PA into CDP-diacylglycerol. Fifth, CDP-diacylglycerol--glycerol-3-phosphate 3-phosphatidyltransferase synthesizes phosphatidylglycerophosphate (PGP). Sixth, phosphatidylglycerophosphatase and protein-tyrosine phosphatase dephosphorylates PGP to form phosphatidylglycerol (PG). Last, cardiolipin synthase catalyzes the synthesis of cardiolipin by transferring a phosphatidyl group from a second CDP-diacylglycerol to PG. It requires a divalent metal cation cofactor.